Carbon fixation in photosynthetic organisms - Mycobacterium tuberculosis BT1
KEGG pathway mtut00710
Organism: Mycobacterium tuberculosis BT1 (Prokaryotes > Bacteria > Actinomycetota > Mycobacterium)
Projected from a reference pathway through KEGG orthologs, so not all of it need apply to this organism.
Class: Metabolism > Energy metabolism

[Reductive pentose phosphate cycle (Calvin cycle) (module M00165, partly present)]
1) CO2 + D-Ribulose 1,5-bisphosphate => 3-Phospho-D-glycerate. Reaction R00024. No gene is listed for this step.
2) 3-Phospho-D-glycerate => 3-Phospho-D-glyceroyl phosphate. ATP + 3-Phospho-D-glycerate <=> ADP + 3-Phospho-D-glyceroyl phosphate (R01512, EC 2.7.2.3). Catalysed by phosphoglycerate kinase: pgk (HKBT1_1526).
3) 3-Phospho-D-glyceroyl phosphate => D-Glyceraldehyde 3-phosphate. D-Glyceraldehyde 3-phosphate + Orthophosphate + NAD+ <=> 3-Phospho-D-glyceroyl phosphate + NADH + H+ (R01061, EC 1.2.1.12). Catalysed by glyceraldehyde 3-phosphate dehydrogenase (phosphorylating): gap (HKBT1_1525).
4) D-Glyceraldehyde 3-phosphate <=> Glycerone phosphate (R01015, EC 5.3.1.1). Catalysed by triosephosphate isomerase (TIM): tpiA (HKBT1_1527).
5) D-Glyceraldehyde 3-phosphate + Glycerone phosphate => D-Fructose 1,6-bisphosphate. D-Fructose 1,6-bisphosphate <=> Glycerone phosphate + D-Glyceraldehyde 3-phosphate (R01068, EC 4.1.2.13). Catalysed by fructose-bisphosphate aldolase, class II: fba (HKBT1_0379).
6) D-Fructose 1,6-bisphosphate => D-Fructose 6-phosphate. D-Fructose 1,6-bisphosphate + H2O <=> D-Fructose 6-phosphate + Orthophosphate (R00762, EC 3.1.3.11). Catalysed by fructose-1,6-bisphosphatase II: glpX (HKBT1_1165).
7) D-Fructose 6-phosphate + D-Glyceraldehyde 3-phosphate <=> D-Erythrose 4-phosphate + D-Xylulose 5-phosphate (R01067, EC 2.2.1.1). Catalysed by transketolase: tkt (HKBT1_1541).
8) D-Erythrose 4-phosphate + Glycerone phosphate => Sedoheptulose 1,7-bisphosphate. Sedoheptulose 1,7-bisphosphate <=> Glycerone phosphate + D-Erythrose 4-phosphate (R01829, EC 4.1.2.13). Catalysed by fructose-bisphosphate aldolase, class II: fba.
9) From the product of step 7: D-Erythrose 4-phosphate + D-Fructose 6-phosphate => Sedoheptulose 7-phosphate + D-Glyceraldehyde 3-phosphate. Sedoheptulose 7-phosphate + D-Glyceraldehyde 3-phosphate <=> D-Erythrose 4-phosphate + D-Fructose 6-phosphate (R08575, EC 2.2.1.2). Catalysed by transaldolase: tal (HKBT1_1540).
10) From the product of step 8: Sedoheptulose 1,7-bisphosphate => Sedoheptulose 7-phosphate. Reaction R01845. No gene is listed for this step.
11) Sedoheptulose 7-phosphate + D-Glyceraldehyde 3-phosphate <=> D-Ribose 5-phosphate + D-Xylulose 5-phosphate (R01641, EC 2.2.1.1). Catalysed by transketolase: tkt.
12) D-Ribose 5-phosphate <=> D-Ribulose 5-phosphate (R01056, EC 5.3.1.6). Catalysed by ribose 5-phosphate isomerase B: HKBT1_2603.
13) From the product of step 11: D-Xylulose 5-phosphate => D-Ribulose 5-phosphate. D-Ribulose 5-phosphate <=> D-Xylulose 5-phosphate (R01529, EC 5.1.3.1). Catalysed by ribulose-phosphate 3-epimerase: rpe (HKBT1_1498).
14) D-Ribulose 5-phosphate => D-Ribulose 1,5-bisphosphate. Reaction R01523. No gene is listed for this step.

[Further reactions]
- Oxaloacetate => (S)-Malate. (S)-Malate + NAD+ <=> Oxaloacetate + NADH + H+ (R00342, EC 1.1.1.37). Catalysed by malate dehydrogenase: mdh (HKBT1_1318).
- Pyruvate => Phosphoenolpyruvate. ATP + Pyruvate + Orthophosphate <=> AMP + Phosphoenolpyruvate + Diphosphate (R00206, EC 2.7.9.1). Catalysed by pyruvate, orthophosphate dikinase: ppdK (HKBT1_1193).
